sucrose synthesis, gluconeogenesis, glycolysis in Arabidopsis thaliana
Subsystem of Model Exported from COBRA Toolbox (ankueken/concordant_complexes), a genome-scale metabolic model of Arabidopsis thaliana. It holds 3 reactions.

reaction | equation | compartment | EC | gene rule | PMID
TP isomerase | Glyceraldehyde 3-phosphate <=> Dihydroxyacetone phosphate | cytoplasm | 5.3.1.1 | - | -
FBP aldolase | Glyceraldehyde 3-phosphate + Dihydroxyacetone phosphate <=> Fructose 1,6-bisphosphate | cytoplasm | 4.1.2.13 | - | -
FBPase_c | Fructose 1,6-bisphosphate + H2O, water => Orthophosphate + Fructose 6-phosphate | cytoplasm | 3.1.3.11 | - | -